A KEGG organism pathway
Organism: Thermotoga sp. RQ7 (Prokaryotes > Bacteria > Thermotogota > Thermotoga)
Derived from the reference map by orthology, which does not show that the pathway is active here.

## Reactions
* Propanoyl-CoA => 2-Oxobutanoate. 2 Oxidized ferredoxin + 2-Oxobutanoate + CoA <=> 2 Reduced ferredoxin + Propanoyl-CoA + CO2 + 2 H+ (R01199, EC 1.2.7.1). Catalysed by pyruvate ferredoxin oxidoreductase alpha subunit: porA (TRQ7_04880); pyruvate ferredoxin oxidoreductase beta subunit: TRQ7_04875; pyruvate ferredoxin oxidoreductase delta subunit: TRQ7_04885; pyruvate ferredoxin oxidoreductase gamma subunit: TRQ7_04890.
* Propanoyl phosphate <=> Propanoyl-CoA. Propanoyl-CoA + Orthophosphate <=> Propanoyl phosphate + CoA (R00921, EC 2.3.1.8). Catalysed by phosphate acetyltransferase: TRQ7_08660; putative phosphotransacetylase: TRQ7_03025.
* Enzyme N6-(dihydrolipoyl)lysine => Enzyme N6-(lipoyl)lysine. Enzyme N6-(dihydrolipoyl)lysine + NAD+ <=> Enzyme N6-(lipoyl)lysine + NADH + H+ (R07618, EC 1.8.1.4). Catalysed by dihydrolipoyl dehydrogenase: TRQ7_03075.
* Propanoate <=> Propanoyl phosphate. ATP + Propanoate <=> ADP + Propanoyl phosphate (R01353, EC 2.7.2.1). Catalysed by acetate kinase: TRQ7_03525.
* 2-Hydroxybutanoic acid <=> 2-Oxobutanoate. 2-Hydroxybutanoic acid + NAD+ <=> 2-Oxobutanoate + NADH + H+ (R01000, EC 1.1.1.27). Catalysed by L-lactate dehydrogenase: TRQ7_05435.
* Glycerone phosphate => Methylglyoxal. Glycerone phosphate <=> Methylglyoxal + Orthophosphate (R01016, EC 4.2.3.3). Catalysed by methylglyoxal synthase: TRQ7_08410.
* Hydroxyacetone => Propane-1,2-diol. Propane-1,2-diol + NAD+ <=> Hydroxyacetone + NADH + H+ (R10717, EC 1.1.1.6). Catalysed by glycerol dehydrogenase: gldA (TRQ7_02735).
* (S)-Lactaldehyde <=> Methylglyoxal. (S)-Lactaldehyde + NAD+ <=> Methylglyoxal + NADH + H+ (R10715, EC 1.1.1.6). Catalysed by glycerol dehydrogenase: gldA.

The pathway described above: Propanoate metabolism - Thermotoga sp. RQ7
KEGG pathway thr00640
Class: Metabolism > Carbohydrate metabolism
